GCF_964240785.1 (pascalaldo/bigg_models_data): Transport, Outer Membrane Porin
Organism: an organism or community that the file does not name
23 reactions and 2 genes.
The model file names no subsystems; reactions are grouped by the subsystem or pathway that their identifiers have in BiGG, VMH, KEGG or MetaCyc, so a group may be only a fragment of its pathway.

1. CO2 transport via diffusion (extracellular to periplasm) (CO2tex)
   CO2 [extracellular space] ⇌ CO2 [periplasm]
   Genes: none (spontaneous)

2. Iron (II) transport via diffusion (extracellular to periplasm) (FE2tex)
   Fe2+ [extracellular space] ⇌ Fe2+ [periplasm]
   Genes: CLOINNGCF_964240785_04560

3. Hydrogen peroxide transport via diffusion (external) (H2O2tex)
   Hydrogen peroxide [extracellular space] ⇌ Hydrogen peroxide [periplasm]
   Genes: none (spontaneous)

4. H2O transport via diffusion (extracellular to periplasm) (H2Otex)
   H2O [extracellular space] ⇌ H2O [periplasm]
   Genes: none (spontaneous)

5. Magnesium (Mg+2) transport via diffusion (extracellular to periplasm) (MG2tex)
   Magnesium [extracellular space] ⇌ Magnesium [periplasm]
   Genes: CLOINNGCF_964240785_09320

6. Ammonia transport via diffusion (extracellular to periplasm) (NH4tex)
   Ammonium [extracellular space] ⇌ Ammonium [periplasm]
   Genes: none (spontaneous)

7. Oxygen transport via diffusion (extracellular to periplasm) (O2tex)
   O2 [extracellular space] ⇌ O2 [periplasm]
   Genes: none (spontaneous)

Boundary reactions, extracellular space, both ways: Adenine; 2-Aminoethylphosphonate; N-Acetyl-D-glucosamine(anhydrous)N-Acetylmuramic acid; Cadmium; D-Fructose; D Galactosamine C6H13NO5; Hydrogen; Hypoxanthine; L-alanine-L-glutamate; 2(alpha-D-Mannosyl)-D-glycerate; D-Mannitol; Ornithine; L-Prolinylglycine; Selenate; Trehalose; Urea.

Genes: CLOINNGCF_964240785_04560, CLOINNGCF_964240785_09320